Photosynthesis - antenna proteins - Synechococcus sp. CC9902
KEGG pathway sye00196
Organism: Synechococcus sp. CC9902 (Prokaryotes > Bacteria > Cyanobacteriota > Synechococcus)
The steps and any description are KEGG's general ones. This genome's genes are matched to them by orthology.
Class: Metabolism > Energy metabolism

[Genes]
Syncc9902_0479: allophycocyanin alpha chain [K02092]
Syncc9902_0478: Allophycocyanin, beta subunit [K02093]
Syncc9902_0477: linker polypeptide, allophycocyanin-associated [K02094]
Syncc9902_1133: allophycocyanin alpha-B chain [K02095]
Syncc9902_0480: anchor polypeptide LCM [K02096]
Syncc9902_1264: phycobilisome core component-allophycocyanin beta-18 subunit [K02097]
Syncc9902_1909: Phycocyanin, alpha subunit [K02284]
Syncc9902_1908: Phycocyanin, beta subunit [K02285]
Syncc9902_1871: possible phycobilisome linker polypeptide [K02286]
Syncc9902_1911: PBS lyase HEAT-like repeat [K02288; EC 4.4.1.32]
Syncc9902_1912: phycocyanobilin lyase beta subunit [K02289; EC 4.4.1.32]
Syncc9902_1881: possible phycobilisome rod-core linker polypeptide (L-RC 28.5) [K02290]
Syncc9902_0399: phycobilisome rod-core linker polypeptide cpcG [K02290]
Syncc9902_1003: possible phycobilisome rod-core linker polypeptide [K02290]
Syncc9902_1894: C-phycoerythrin class II alpha chain [K05376]
Syncc9902_1902: C-phycoerythrin class I alpha chain [K05376]
Syncc9902_1893: C-phycoerythrin class II beta chain [K05377]
Syncc9902_1903: C-phycoerythrin class I beta chain [K05377]
Syncc9902_1883: phycobilisome linker polypeptide [K05378]
Syncc9902_1895: C-phycoerythrin class II gamma chain, linker polypeptide [K05378]
Syncc9902_1884: phycobilisome linker polypeptide [K05379]
Syncc9902_1885: possible phycobilisome linker polypeptide [K05380]
Syncc9902_1888: CpeR-like, phycoerythrin linker-proteins region [K05381]
Syncc9902_1886: conserved hypothetical protein CpeS [K05382]
Syncc9902_1887: CpeT-like [K05383]
Syncc9902_1896: PBS lyase HEAT-like repeat [K05384]
Syncc9902_1901: PBS lyase HEAT-like repeat [K05384]
Syncc9902_1898: putative bilin biosynthesis protein (CpeY) [K05385]
Syncc9902_1568: PBS lyase HEAT-like repeat [K05385]
Syncc9902_1892: CpeY-like [K05385]
Syncc9902_1897: putative bilin biosynthesis protein cpeZ [K05386]
